Arginine and proline metabolism in an organism or community that the file does not name
Subsystem of HOT1A3_annotate_genome_gapfill_model_SEED_model (wosnat/HOT1A3-model), a genome-scale metabolic model of an organism or community that the file does not name. It holds 26 reactions and 28 genes.
The model file names no subsystems; reactions are grouped by the subsystem or pathway that their identifiers have in BiGG, VMH, KEGG or MetaCyc, so a group may be only a fragment of its pathway.

reaction | equation | compartment | EC | gene rule | PMID
rxn02090_c0: Creatinine iminohydrolase | H2O + H+ + Creatinine ⇌ NH3 + N-Methylhydantoin | cytosol_0 | 3.5.4.1, 3.5.4.21 | ACZ81_RS00760 or ACZ81_RS13030 | -
rxn01635_c0: 1-Pyrroline-4-hydroxy-2-carboxylate aminohydrolase (decyclizing) | NH3 + 2,5-Dioxopentanoate → H2O + H+ + 1-Pyrroline-4-hydroxy-2-carboxylate | cytosol_0 | 3.5.4.22 | ACZ81_RS13040 | -
rxn05127_c0: gamma-glutamyl-gamma aminobutyric acid dehydrogenase | H2O + NADP + gamma-glutamyl-gamma-butyraldehyde → NADPH + 2 H+ + gamma-Glutamyl-GABA | cytosol_0 | 1.2.1.- | ACZ81_RS06525 or ACZ81_RS12305 | -
rxn02275_c0: 4-Guanidinobutanamide amidohydrolase | H2O + 4-Guanidinobutanamide → NH3 + 4-Guanidinobutanoate | cytosol_0 | 3.5.1.4 | ACZ81_RS18160 | -
rxn01461_c0: L Arginine 4 aminobutanoate amidinotransferase | L-Arginine + GABA ⇌ Ornithine + 4-Guanidinobutanoate | cytosol_0 | 2.1.4.1 | ACZ81_RS15040 | -
rxn00470_c0: L ornithine carboxy lyase putrescine forming | Ornithine + H+ → CO2 + Putrescine | cytosol_0 | 4.1.1.17 | ACZ81_RS00845 | -
rxn00471_c0: L ornithine ammonia lyase cyclizing L proline forming | Ornithine → NH3 + L-Proline | cytosol_0 | 4.3.1.12 | ACZ81_RS11375 | -
rxn00931_c0: L-Proline:NADP+ 5-oxidoreductase | NADP + L-Proline ⇌ NADPH + 2 H+ + 1-Pyrroline-5-carboxylate | cytosol_0 | 1.5.1.2 | ACZ81_RS14950 | -
rxn00929_c0: L-Proline:NAD+ 5-oxidoreductase | NAD + L-Proline ⇌ NADH + 2 H+ + 1-Pyrroline-5-carboxylate | cytosol_0 | 1.5.1.2 | ACZ81_RS14950 | -
rxn00469_c0: N2-Acetyl-L-ornithine amidohydrolase | H2O + N-Acetylornithine ⇌ Acetate + Ornithine | cytosol_0 | 3.5.1.14, 3.5.1.16 | ACZ81_RS13670 | -
rxn01019_c0: Carbamoyl-phosphate:L-ornithine carbamoyltransferase | Ornithine + Carbamoylphosphate → Phosphate + H+ + Citrulline | cytosol_0 | 2.1.3.3 | ACZ81_RS02050 | -
rxn00405_c0: L arginine carboxy lyase agmatine forming | L-Arginine + H+ → CO2 + Agmatine | cytosol_0 | 4.1.1.19 | ACZ81_RS18890 | -
rxn01029_c0: Agmatine iminohydrolase | H2O + Agmatine → NH3 + N-Carbamoylputrescine | cytosol_0 | 3.5.3.12 | ACZ81_RS18155 | -
rxn00853_c0: N-Carbamoylputrescine amidohydrolase | H2O + 2 H+ + N-Carbamoylputrescine → CO2 + NH3 + Putrescine | cytosol_0 | 3.5.1.53 | ACZ81_RS18160 | -
rxn00601_c0: succinyl-CoA:L-arginine N2-succinyltransferase | L-Arginine + Succinyl-CoA → CoA + H+ + N2-Succinyl-L-arginine | cytosol_0 | 2.3.1.109 | ACZ81_RS01900 or ACZ81_RS12165 | -
rxn05012_c0: carbamoyl-phosphate:N2-acetyl-L-ornithine carbamoyltransferase | Carbamoylphosphate + N-Acetylornithine → Phosphate + H+ + N-Acetyl-L-citrulline | cytosol_0 | 2.1.3.9 | ACZ81_RS03935 | -
rxn01459_c0: 4-Aminobutyraldehyde:NAD+ oxidoreductase | H2O + NADP + 4-Aminobutanal → NADPH + 2 H+ + GABA | cytosol_0 | 1.2.1.3 | ACZ81_RS02375 or ACZ81_RS15990 | -
rxn01851_c0: 4-aminobutanal:NAD+ 1-oxidoreductase | H2O + NAD + 4-Aminobutanal → NADH + 2 H+ + GABA | cytosol_0 | 1.2.1.-, 1.2.1.19, 1.2.1.3 | ACZ81_RS06525 or ACZ81_RS02375 or ACZ81_RS15990 or ACZ81_RS12305 | -
rxn05126_c0: rxn05126 | H2O + NAD + gamma-glutamyl-gamma-butyraldehyde → NADH + 2 H+ + gamma-Glutamyl-GABA | cytosol_0 | 1.2.1.- | ACZ81_RS12305 or ACZ81_RS06525 | -
rxn02465_c0: N acetyl L glutamate 5 semialdehyde NADP plus 5 oxidoreductase phosphrylating | NADPH + H+ + n-acetylglutamyl-phosphate → NADP + Phosphate + 2-Acetamido-5-oxopentanoate | cytosol_0 | 1.2.1.38 | ACZ81_RS02060 | -
rxn00002_c0: Urea-1-carboxylate amidohydrolase | H2O + 3 H+ + Allophanate → 2 CO2 + 2 NH3 | cytosol_0 | 3.5.1.54 | ACZ81_RS11195 or ACZ81_RS11190 | -
rxn00179_c0: ATP:L-glutamate 5-phosphotransferase | ATP + L-Glutamate → ADP + L-Glutamyl 5-phosphate | cytosol_0 | 2.7.2.11 | ACZ81_RS09460 or ACZ81_RS19675 | -
rxn02373_c0: L glutamate 5 semialdehyde NADP plus 5 oxidoreductase phosphorylating | NADPH + H+ + L-Glutamyl 5-phosphate → NADP + Phosphate + L-Glutamate5-semialdehyde | cytosol_0 | 1.2.1.41 | ACZ81_RS09465 | -
rxn02374_c0: L-glutamate 5-semialdehyde dehydratase (spontaneous) | L-Glutamate5-semialdehyde → H2O + H+ + 1-Pyrroline-5-carboxylate | cytosol_0 | - | unknown gene | -
rxn00183_c0: L-Glutamate 5-semialdehyde:NAD+ oxidoreductase | H2O + NAD + L-Glutamate5-semialdehyde → NADH + L-Glutamate + 2 H+ | cytosol_0 | 1.2.1.88, 1.5.1.12 | ACZ81_RS02780 or ACZ81_RS18260 | -
rxn00192_c0: Acetyl-CoA:L-glutamate N-acetyltransferase | Acetyl-CoA + L-Glutamate → CoA + H+ + N-Acetyl-L-glutamate | cytosol_0 | 2.3.1.1 | ACZ81_RS02035 | -